Pathway: Vitamin B6 metabolism - Actinomyces sp. oral taxon 897
KEGG pathway acto00750
Organism: Actinomyces sp. oral taxon 897 (Prokaryotes > Bacteria > Actinomycetota > Actinomyces)
Derived from the reference map by orthology, which does not show that the pathway is active here.
Class: Metabolism > Metabolism of cofactors and vitamins

Reactions
2-Oxo-3-hydroxy-4-phosphobutanoate <=> O-Phospho-4-hydroxy-L-threonine. O-Phospho-4-hydroxy-L-threonine + 2-Oxoglutarate <=> 2-Oxo-3-hydroxy-4-phosphobutanoate + L-Glutamate (R05085, EC 2.6.1.52). Catalysed by phosphoserine aminotransferase: C3V41_09255.
D-Ribose 5-phosphate + D-Glyceraldehyde 3-phosphate + L-Glutamine => Pyridoxal phosphate. D-Ribose 5-phosphate + D-Glyceraldehyde 3-phosphate + L-Glutamine <=> Pyridoxal phosphate + L-Glutamate + 3 H2O + Orthophosphate (R10089, EC 4.3.3.6). Catalysed by pyridoxal 5'-phosphate synthase pdxS subunit: C3V41_04180; pyridoxal 5'-phosphate synthase pdxT subunit: C3V41_04170.
O-Phospho-4-hydroxy-L-threonine => 4-Hydroxy-L-threonine. O-Phospho-4-hydroxy-L-threonine + H2O <=> 4-Hydroxy-L-threonine + Orthophosphate (R05086, EC 4.2.3.1). Catalysed by threonine synthase: thrC (C3V41_09315).
Pyridoxal => Pyridoxal phosphate. ATP + Pyridoxal <=> ADP + Pyridoxal phosphate (R00174, EC 2.7.1.35). Catalysed by pyridoxine kinase: C3V41_09510.
Pyridoxine => Pyridoxine phosphate. ATP + Pyridoxine <=> ADP + Pyridoxine phosphate (R01909, EC 2.7.1.35). Catalysed by pyridoxine kinase: C3V41_09510.
Pyridoxamine => Pyridoxamine phosphate. ATP + Pyridoxamine <=> ADP + Pyridoxamine phosphate (R02493, EC 2.7.1.35). Catalysed by pyridoxine kinase: C3V41_09510.

Modules complete in this genome
Pyridoxal phosphate biosynthesis, R5P + glyceraldehyde-3P + glutamine => pyridoxal-P (M00916)
